Carnobacterium_maltaromaticum_A41_bc85_testmultiplegenomes (TheMEMOLab/SalmonMicrobialGenomeAtlas_SMGA), a genome-scale metabolic model of Carnobacterium maltaromaticum: subsystems with one or two reactions

Ascorbate and aldarate metabolism
- L-ascorbate-6-phosphate + H2O => 3-keto-L-gulonate-6-phosphate + H+ in the cytosol. L-ascorbate 6-phosphate lactonase (EC 3.1.1, 3.1.1.-), encoded by Carnobacterium_maltaromaticum_A41_bc85__testmultiplegenomes.RAST.CDS.1658.

Benzoate degradation
- 2-Carboxy-2,5-dihydro-5-oxofuran-2-acetate + H+ => 5-Oxo-4,5-dihydrofuran-2-acetate + CO2 in the cytosol. 4-carboxymuconolactone decarboxylase (EC 4.1.1.44), encoded by Carnobacterium_maltaromaticum_A41_bc85__testmultiplegenomes.RAST.CDS.1115 or Carnobacterium_maltaromaticum_A41_bc85__testmultiplegenomes.RAST.CDS.1771 or Carnobacterium_maltaromaticum_A41_bc85__testmultiplegenomes.RAST.CDS.1770.
- 5-Oxo-4,5-dihydrofuran-2-acetate + H2O => 3-Oxoadipate + H+ in the cytosol. 3-oxoadipate enol-lactone hydrolase (EC 3.1.1.24), encoded by Carnobacterium_maltaromaticum_A41_bc85__testmultiplegenomes.RAST.CDS.4179.

Tetrahydrobiopterin metabolism
- 6,7-dihydrobiopterin + H+ + NADH => NAD+ + 5,6,7,8-tetrahydrobiopterin in the cytosol. 6, 7-Dihydropteridine Reductase (EC 1.5.1.34), encoded by Carnobacterium_maltaromaticum_A41_bc85__testmultiplegenomes.RAST.CDS.3656.
- 6,7-dihydrobiopterin + H+ + NADPH => NADP+ + 5,6,7,8-tetrahydrobiopterin in the cytosol. NADPH:6, 7-Dihydropteridine Oxidoreductase Ec:1.5.1.34, encoded by Carnobacterium_maltaromaticum_A41_bc85__testmultiplegenomes.RAST.CDS.3656.

Nucleotide sugar metabolism
- dTTP + D-Glucose 1-phosphate + H+ => dTDP-glucose(2-) + Diphosphate in the cytosol. Glucose-1-Phosphate Thymidylyltransferase (EC 2.7.7.24), encoded by Carnobacterium_maltaromaticum_A41_bc85__testmultiplegenomes.RAST.CDS.3140 or Carnobacterium_maltaromaticum_A41_bc85__testmultiplegenomes.RAST.CDS.3141.
- dTDP-glucose(2-) => dTDP-4-dehydro-6-deoxy-alpha-D-glucose(2-) + H2O in the cytosol. DTDPglucose 4, 6-Dehydratase (EC 4.2.1.46), encoded by Carnobacterium_maltaromaticum_A41_bc85__testmultiplegenomes.RAST.CDS.3138.

Miscellaneous
- CO2 + H2O <=> H+ + Bicarbonate in the cytosol. Carboxylic Acid Dissociation, encoded by Carnobacterium_maltaromaticum_A41_bc85__testmultiplegenomes.RAST.CDS.3908 or Carnobacterium_maltaromaticum_A41_bc85__testmultiplegenomes.RAST.CDS.1979.

Histidine metabolism
- L-histidine => Ammonium + Urocanate in the cytosol. Histidase, encoded by Carnobacterium_maltaromaticum_A41_bc85__testmultiplegenomes.RAST.CDS.1049 or Carnobacterium_maltaromaticum_A41_bc85__testmultiplegenomes.RAST.CDS.1048.

Histone phosphorylation
- H+ + Protein N-pros-phosphohistidine + L-Sorbose <=> Protein histidine + L-Sorbose 1-phosphate in the cytosol. Protein-N(pai)-phosphohistidine:sugar N(pai)-phosphotransferase, encoded by Carnobacterium_maltaromaticum_A41_bc85__testmultiplegenomes.RAST.CDS.136 or Carnobacterium_maltaromaticum_A41_bc85__testmultiplegenomes.RAST.CDS.1190 or Carnobacterium_maltaromaticum_A41_bc85__testmultiplegenomes.RAST.CDS.1191 or Carnobacterium_maltaromaticum_A41_bc85__testmultiplegenomes.RAST.CDS.4290.
- galactitol + Protein N-pros-phosphohistidine => Galactitol 1-phosphate + Protein histidine in the cytosol. Protein-N(pai)-phosphohistidine:sugar N(pai)-phosphotransferase, encoded by Carnobacterium_maltaromaticum_A41_bc85__testmultiplegenomes.RAST.CDS.145 or Carnobacterium_maltaromaticum_A41_bc85__testmultiplegenomes.RAST.CDS.146 or (Carnobacterium_maltaromaticum_A41_bc85__testmultiplegenomes.RAST.CDS.3568 or Carnobacterium_maltaromaticum_A41_bc85__testmultiplegenomes.RAST.CDS.3569 or Carnobacterium_maltaromaticum_A41_bc85__testmultiplegenomes.RAST.CDS.3570 or Carnobacterium_maltaromaticum_A41_bc85__testmultiplegenomes.RAST.CDS.3567) or (Carnobacterium_maltaromaticum_A41_bc85__testmultiplegenomes.RAST.CDS.785 or Carnobacterium_maltaromaticum_A41_bc85__testmultiplegenomes.RAST.CDS.291 or Carnobacterium_maltaromaticum_A41_bc85__testmultiplegenomes.RAST.CDS.3571 or Carnobacterium_maltaromaticum_A41_bc85__testmultiplegenomes.RAST.CDS.4264) or (Carnobacterium_maltaromaticum_A41_bc85__testmultiplegenomes.RAST.CDS.892 or Carnobacterium_maltaromaticum_A41_bc85__testmultiplegenomes.RAST.CDS.289 or Carnobacterium_maltaromaticum_A41_bc85__testmultiplegenomes.RAST.CDS.92 or Carnobacterium_maltaromaticum_A41_bc85__testmultiplegenomes.RAST.CDS.290 or Carnobacterium_maltaromaticum_A41_bc85__testmultiplegenomes.RAST.CDS.3572).

Oxidative phosphorylation
- H2O + Diphosphate => H+ + 2 phosphate in the cytosol. Inorganic Diphosphatase (EC 3.6.1.1), encoded by Carnobacterium_maltaromaticum_A41_bc85__testmultiplegenomes.RAST.CDS.3074 or Carnobacterium_maltaromaticum_A41_bc85__testmultiplegenomes.RAST.CDS.2431 or Carnobacterium_maltaromaticum_A41_bc85__testmultiplegenomes.RAST.CDS.1922.

Lipoate metabolism
- ATP + Lipoate <=> lipoyl-AMP(1-) + Diphosphate in the cytosol. RE1944 (EC 2.7.7.63, 6.3.1.20), encoded by Carnobacterium_maltaromaticum_A41_bc85__testmultiplegenomes.RAST.CDS.2698 or Carnobacterium_maltaromaticum_A41_bc85__testmultiplegenomes.RAST.CDS.3264 or Carnobacterium_maltaromaticum_A41_bc85__testmultiplegenomes.RAST.CDS.3265 or Carnobacterium_maltaromaticum_A41_bc85__testmultiplegenomes.RAST.CDS.2699.

Selenoamino acid metabolism
- ATP + H2O + selenomethionine => phosphate + Diphosphate + Se-Adenosylselenomethionine in the cytosol. Selenomethionine Adenosyltransferase (EC 2.5.1.6), encoded by Carnobacterium_maltaromaticum_A41_bc85__testmultiplegenomes.RAST.CDS.1244.

ROS detoxification
- 2 H+ + 2 superoxide => Hydrogen peroxide + O2 in the cytosol. Superoxide Dismutase (EC 1.15.1.1), encoded by Carnobacterium_maltaromaticum_A41_bc85__testmultiplegenomes.RAST.CDS.2426.
- 2 Hydrogen peroxide => 2 H2O + O2 in the cytosol. Hydrogen-Peroxide:Hydrogen-Peroxide Oxidoreductase Ec:1.11.1.6, encoded by Carnobacterium_maltaromaticum_A41_bc85__testmultiplegenomes.RAST.CDS.3712 or Carnobacterium_maltaromaticum_A41_bc85__testmultiplegenomes.RAST.CDS.3711 or Carnobacterium_maltaromaticum_A41_bc85__testmultiplegenomes.RAST.CDS.3710.

Plant polysaccharide degradation
- H2O + Sucrose => D-Fructose + D-glucose in the cytosol. sucrose hydrolyzing enzyme (EC 2.4.1.10, 2.4.1.4, 2.4.1.9), encoded by Carnobacterium_maltaromaticum_A41_bc85__testmultiplegenomes.RAST.CDS.615 or Carnobacterium_maltaromaticum_A41_bc85__testmultiplegenomes.RAST.CDS.614.

Thiamine metabolism
- ATP + Thiamin => AMP + H+ + Thiamine diphosphate in the cytosol. Thiamin Pyrophosphokinase (Ec 2.7.6.2), encoded by Carnobacterium_maltaromaticum_A41_bc85__testmultiplegenomes.RAST.CDS.1742 or Carnobacterium_maltaromaticum_A41_bc85__testmultiplegenomes.RAST.CDS.1743.

Others
- H2O + Peptide-L-methionine + Oxidized thioredoxin <=> Peptide-L-methionine (R)-S-oxide + Reduced thioredoxin in the cytosol. Peptide-methionine thioredoxin-disulfide S-oxidoreductase, encoded by Carnobacterium_maltaromaticum_A41_bc85__testmultiplegenomes.RAST.CDS.2457.

Sulfur metabolism
- H+ + NADPH + Oxidized thioredoxin <=> NADP+ + Reduced thioredoxin in the cytosol. Thioredoxin reductase (EC 1.8.1.9), encoded by Carnobacterium_maltaromaticum_A41_bc85__testmultiplegenomes.RAST.CDS.3068 or Carnobacterium_maltaromaticum_A41_bc85__testmultiplegenomes.RAST.CDS.1998 or Carnobacterium_maltaromaticum_A41_bc85__testmultiplegenomes.RAST.CDS.1232 or Carnobacterium_maltaromaticum_A41_bc85__testmultiplegenomes.RAST.CDS.1231.